Fatty acid synthesis in Collinsella stercoris DSM 13279
Subsystem of AGORA 1.03 Collinsella stercoris DSM 13279, a genome-scale metabolic model of Collinsella stercoris DSM 13279. It holds 27 reactions and 3 genes.

- 3-Oxodecanoyl-[acyl-carrier protein] + H+ + NADPH <=> (R)-3-Hydroxydecanoyl-[acyl-carrier protein] + NADP+ in the cytosol. 3-oxoacyl-[acyl-carrier-protein] reductase (n-C10:0) (EC 1.1.1.100, 2.3.1.-, 2.3.1.85), encoded by (445975.6.peg.1696 and 445975.6.peg.1697) or 445975.6.peg.455.
- 10-methyl-3-oxo-undecanoyl-ACP + H+ + NADPH <=> 10-methyl-3-hydroxy-undecanoyl-ACP + NADP+ in the cytosol. 10-methyl-3-oxo-undecanoyl-ACPNADP+ oxidoreductase, encoded by (445975.6.peg.1696 and 445975.6.peg.1697) or 445975.6.peg.455.
- 10-methyl-3-oxo-dodecanoyl-ACP + H+ + NADPH <=> 10-methyl-3-hydroxy-dodecanoyl-ACP + NADP+ in the cytosol. 10-methyl-3-oxo-dodecanoyl-ACPNADP+ oxidoreductase, encoded by (445975.6.peg.1696 and 445975.6.peg.1697) or 445975.6.peg.455.
- 11-methyl-3-oxo-dodecanoyl-ACP + H+ + NADPH <=> 11-methyl-3-hydroxy-dodecanoyl-ACP + NADP+ in the cytosol. 11-methyl-3-oxo-dodecanoyl-ACPNADP+ oxidoreductase, encoded by (445975.6.peg.1696 and 445975.6.peg.1697) or 445975.6.peg.455.
- 3-Oxododecanoyl-[acyl-carrier protein] + H+ + NADPH <=> (R)-3-Hydroxydodecanoyl-[acyl-carrier protein] + NADP+ in the cytosol. 3-oxoacyl-[acyl-carrier-protein] reductase (n-C12:0) (EC 1.1.1.100, 2.3.1.-, 2.3.1.85), encoded by (445975.6.peg.1696 and 445975.6.peg.1697) or 445975.6.peg.455.
- 12-methyl-3-oxo-tridecanoyl-ACP + H+ + NADPH <=> 12-methyl-3-hydroxy-tridecanoyl-ACP + NADP+ in the cytosol. 12-methyl-3-oxo-tridecanoyl-ACPNADP+ oxidoreductase, encoded by (445975.6.peg.1696 and 445975.6.peg.1697) or 445975.6.peg.455.
- 12-methyl-3-oxo-tetra-decanoyl-ACP + H+ + NADPH <=> 12-methyl-3-hydroxy-tetra-decanoyl-ACP + NADP+ in the cytosol. 12-methyl-3-oxo-tetra-decanoyl-ACPNADP+ oxidoreductase, encoded by (445975.6.peg.1696 and 445975.6.peg.1697) or 445975.6.peg.455.
- 13-methyl-3-oxo-tetra-decanoyl-ACP + H+ + NADPH <=> 13-methyl-3-hydroxy-tetra-decanoyl-ACP + NADP+ in the cytosol. 13-methyl-3-oxo-tetra-decanoyl-ACPNADP+ oxidoreductase, encoded by (445975.6.peg.1696 and 445975.6.peg.1697) or 445975.6.peg.455.
- 3-Oxotetradecanoyl-[acyl-carrier protein] + H+ + NADPH <=> (R)-3-Hydroxytetradecanoyl-[acyl-carrier protein] + NADP+ in the cytosol. 3-oxoacyl-[acyl-carrier-protein] reductase (n-C14:0) (EC 1.1.1.100, 2.3.1.-, 2.3.1.85), encoded by (445975.6.peg.1696 and 445975.6.peg.1697) or 445975.6.peg.455.
- 14-methyl-3-oxo-pentadecanoyl-ACP + H+ + NADPH <=> 14-methyl-3-hydroxy-pentadecanoyl-ACP + NADP+ in the cytosol. 14-methyl-3-oxo-pentadecanoyl-ACPNADP+ oxidoreductase, encoded by (445975.6.peg.1696 and 445975.6.peg.1697) or 445975.6.peg.455.
- 14-methyl-3-oxo-hexa-decanoyl-ACP + H+ + NADPH <=> 14-methyl-3-hydroxy-hexa-decanoyl-ACP + NADP+ in the cytosol. 14-methyl-3-oxo-hexa-decanoyl-ACPNADP+ oxidoreductase, encoded by (445975.6.peg.1696 and 445975.6.peg.1697) or 445975.6.peg.455.
- 15-methyl-3-oxo-hexa-decanoyl-ACP + H+ + NADPH <=> 15-methyl-3-hydroxy-hexa-decanoyl-ACP + NADP+ in the cytosol. 15-methyl-3-oxo-hexa-decanoyl-ACPNADP+ oxidoreductase, encoded by (445975.6.peg.1696 and 445975.6.peg.1697) or 445975.6.peg.455.
- 3-Oxohexadecanoyl-[acyl-carrier protein] + H+ + NADPH <=> R-3-hydroxypalmitoyl-[acyl-carrier protein] + NADP+ in the cytosol. 3-oxoacyl-[acyl-carrier-protein] reductase (n-C16:0) (EC 1.1.1.100, 2.3.1.-, 2.3.1.85), encoded by (445975.6.peg.1696 and 445975.6.peg.1697) or 445975.6.peg.455.
- 3-Oxooctadecanoyl-[acyl-carrier protein] + H+ + NADPH <=> (R)-3-Hydroxyoctadecanoyl-[acyl-carrier protein] + NADP+ in the cytosol. 3-oxoacyl-[acyl-carrier-protein] reductase (n-C18:0) (EC 1.1.1.100), encoded by (445975.6.peg.1696 and 445975.6.peg.1697) or 445975.6.peg.455.
- Acetoacetyl-ACP + H+ + NADPH <=> (3R)-3-Hydroxyacyl-[acyl-carrier protein] + NADP+ in the cytosol. 3-oxoacyl-[acyl-carrier-protein] reductase (n-C4:0) (EC 1.1.1.100), encoded by (445975.6.peg.1696 and 445975.6.peg.1697) or 445975.6.peg.455.
- 4-methyl-3-oxo-pentanoyl-ACP + H+ + NADPH <=> 4-methyl-3-hydroxy-pentanoyl-ACP + NADP+ in the cytosol. 4-methyl-3-oxo-pentanoyl-ACPNADP+ oxidoreductase, encoded by (445975.6.peg.1696 and 445975.6.peg.1697) or 445975.6.peg.455.
- 4-methyl-3-oxo-hexanoyl-ACP + H+ + NADPH <=> 4-methyl-3-hydroxy-hexanoyl-ACP + NADP+ in the cytosol. 4-methyl-3-oxo-hexanoyl-ACPNADP+ oxidoreductase, encoded by (445975.6.peg.1696 and 445975.6.peg.1697) or 445975.6.peg.455.
- 5-methyl-3-oxo-hexanoyl-ACP + H+ + NADPH <=> 5-methyl-3-hydroxy-hexanoyl-ACP + NADP+ in the cytosol. 5-methyl-3-oxo-hexanoyl-ACPNADP+ oxidoreductase, encoded by (445975.6.peg.1696 and 445975.6.peg.1697) or 445975.6.peg.455.
- 3-Oxohexanoyl-[acyl-carrier protein] + H+ + NADPH <=> (R)-3-Hydroxyhexanoyl-[acyl-carrier protein] + NADP+ in the cytosol. 3-oxoacyl-[acyl-carrier-protein] reductase (n-C6:0) (EC 1.1.1.100, 2.3.1.-, 2.3.1.85), encoded by (445975.6.peg.1696 and 445975.6.peg.1697) or 445975.6.peg.455.
- 6-methyl-3-oxo-heptanoyl-ACP + H+ + NADPH <=> 6-methyl-3-hydroxy-heptanoyl-ACP + NADP+ in the cytosol. 6-methyl-3-oxo-heptanoyl-ACPNADP+ oxidoreductase, encoded by (445975.6.peg.1696 and 445975.6.peg.1697) or 445975.6.peg.455.
- 6-methyl-3-oxo-octanoyl-ACP + H+ + NADPH <=> 6-methyl-3-hydroxy-octanoyl-ACP + NADP+ in the cytosol. 6-methyl-3-oxo-octanoyl-ACPNADP+ oxidoreductase, encoded by (445975.6.peg.1696 and 445975.6.peg.1697) or 445975.6.peg.455.
- 7-methyl-3-oxo-octanoyl-ACP + H+ + NADPH <=> 7-methyl-3-hydroxy-octanoyl-ACP + NADP+ in the cytosol. 7-methyl-3-oxo-octanoyl-ACPNADP+ oxidoreductase, encoded by (445975.6.peg.1696 and 445975.6.peg.1697) or 445975.6.peg.455.
- 3-Oxooctanoyl-[acyl-carrier protein] + H+ + NADPH <=> (R)-3-Hydroxyoctanoyl-[acyl-carrier protein] + NADP+ in the cytosol. 3-oxoacyl-[acyl-carrier-protein] reductase (n-C8:0) (EC 1.1.1.100, 2.3.1.-, 2.3.1.85), encoded by (445975.6.peg.1696 and 445975.6.peg.1697) or 445975.6.peg.455.
- 8-methyl-3-oxo-decanoyl-ACP + H+ + NADPH <=> 8-methyl-3-hydroxy-decanoyl-ACP + NADP+ in the cytosol. 8-methyl-3-oxo-decanoyl-ACPNADP+ oxidoreductase, encoded by (445975.6.peg.1696 and 445975.6.peg.1697) or 445975.6.peg.455.
- 8-methyl-3-oxo-nonanoyl-ACP + H+ + NADPH <=> 8-methyl-3-hydroxy-nonanoyl-ACP + NADP+ in the cytosol. 8-methyl-3-oxo-nonanoyl-ACPNADP+ oxidoreductase, encoded by (445975.6.peg.1696 and 445975.6.peg.1697) or 445975.6.peg.455.
- 9-methyl-3-oxo-decanoyl-ACP + H+ + NADPH <=> 9-methyl-3-hydroxy-decanoyl-ACP + NADP+ in the cytosol. 9-methyl-3-oxo-decanoyl-ACPNADP+ oxidoreductase, encoded by (445975.6.peg.1696 and 445975.6.peg.1697) or 445975.6.peg.455.
- acyl carrier protein + ATP + laurate => AMP + Dodecanoyl-ACP (n-C12:0ACP) + Diphosphate in the cytosol. acyl-[acyl-carrier-protein] synthetase  (n-C12:0) (EC 6.2.1.), no gene assigned.

Genes: 445975.6.peg.1696, 445975.6.peg.1697, 445975.6.peg.455